NADH to fumarate electron transfer in an organism or community that the file does not name
Subsystem of L_lactis_NZ9000 (DriesClose/Validation-PaRMMoSaHN), a genome-scale metabolic model of an organism or community that the file does not name. It holds 6 reactions and 1 gene.

reaction | equation | compartment | EC | gene rule | PMID
rxn08527_c0: fumarate reductase | Fumarate + Menaquinol 8 -> Succinate + Menaquinone 8 | cytosol | 1.3.5.1 | KDHFCO_02040 | -
rxn09272_c0: fumarate reductase complex (i.e. FRD, involved in anaerobic respiration, repressed in aerobic respiration) | Succinate + Ubiquinone-8 -> Fumarate + Ubiquinol-8 | cytosol | 1.3.5.1 | - | -
rxn08528_c0: fumarate reductase | Fumarate + 2-Demethylmenaquinol 8 -> Succinate + 2-Demethylmenaquinone 8 | cytosol | 1.3.5.1 | KDHFCO_02040 | -
rxn09417_c0: Succinic dehydrogenase | Succinate + Ubiquinone-6 -> Fumarate + Ubiquinol-6 | cytosol | 1.3.5.1 | - | -
rxn13706_c0: succinate dehydrogenase (menaquinol 7:0 proton) | Fumarate [cytosol] + mql7 [extracellular space] <-> Succinate [cytosol] + Menaquinone 7 [extracellular space] | several | 1.3.5.1 | KDHFCO_02040 | -
rxn13707_c0: succinate dehydrogenase (methylmenaquinol 7: 0proton) | Fumarate [cytosol] + methymenaquinol 7 [extracellular space] -> Succinate [cytosol] + methylmenaquinone 7 [extracellular space] | several | 1.3.5.1 | KDHFCO_02040 | -